modelSCE_HSA (edkerk/pcSecYeastSpecies): Reactions with no subsystem (part 38 of 132)
Organism: Saccharomyces cerevisiae S288C
21267 reactions and 874 genes.

7256. YIL048W sec Cue1p Ubc6p Ubc7p Hrd1p Hrd3p Der1p complex (YIL048W_ERADM_sec_Cue1p_Ubc6p_Ubc7p_Hrd1p_Hrd3p_Der1p_complex)
   YIL048W_misf_G4 → YIL048W_misf_G5  (endoplasmic reticulum)

7257. YIL048W_ERADM2_sec_Cue1p_Ubc6p_Ubc7p_Doa10p_complex
   YIL048W_misf_G4 → YIL048W_misf_G5  (endoplasmic reticulum)

7258. YIL048W_cycle_accumulation
   YIL048W_misf → YIL048W_misf2  (endoplasmic reticulum)

7259. YIL048W cycle accumulation sec acc kar2p complex (YIL048W_cycle_accumulation_sec_acc_Kar2p_complex)
   290 H2O + 290 ATP + YIL048W_misf2 → 290 H+ + 290 phosphate + 290 ADP + YIL048W_misfolding_acc  (endoplasmic reticulum)

7260. YIL048W ERAD sec Dsk2p Rad23p Uba1p complex (YIL048W_ERAD7C_sec_Dsk2p_Rad23p_Uba1p_complex)
   YIL048W_misf_G6 → YIL048W_misfolding  (cytoplasm)

7261. YIL048W_degradation_misfolding_c
   YIL048W_misfolding → YIL048W_subunit  (cytoplasm)

7262. r_YIL048W_subunit_degradation
   1496 H2O + 1496 ATP + YIL048W_subunit → 1496 H+ + 1496 phosphate + 60 L-glutamate + 26 L-methionine + 65 L-alanine + 41 L-glutamine + 1496 ADP + 73 L-aspartate + 47 L-glycine + 49 L-arginine + 60 L-asparagine + 104 L-serine + 17 L-cysteine + 29 L-histidine + 79 L-isoleucine + 37 L-proline + 79 L-threonine + 12 L-tryptophan + 44 L-tyrosine + 129 L-leucine + 68 L-lysine + 52 L-phenylalanine + 81 L-valine  (cytoplasm)

7263. YIL048W_COPII_TransM_ERGL1B_sec_Sec12p_Sar1p_Sec23p_Sec24p_Bet1p_Bos1p_complex Pre budding complex forming for soluble proteins (YIL048W_COPII_TransM_ERGL1B_sec_Sec12p_Sar1p_Sec23p_Sec24p_Bet1p_Bos1p_complex)
   H2O + GTP + YIL048W → H+ + phosphate + GDP + YIL048W_COP_coated  (endoplasmic reticulum)

7264. YIL048W Mature (YIL048W_Mature)
   YIL048W → YIL048W_mature  (Golgi)

7265. YIL066C_DSB_PDI_BIP_NEFS_complex Formation of folding complex with Kar2ATP and disulfide bond formation (YIL066C_DSB_sec_BIP_NEFS_complex)
   21.75 H2O + 21.75 ATP + YIL066C → 21.75 H+ + 21.75 phosphate + 21.75 ADP + YIL066C_Kar2ATPcplx  (endoplasmic reticulum)

7266. YIL066C DSB ERAD sec Dsk2p Rad23p Uba1p complex (YIL066C_ERAD7C_sec_Dsk2p_Rad23p_Uba1p_complex)
   YIL066C_DSB_misf_G6 → YIL066C_misfolding  (cytoplasm)

7267. YIL066C_degradation_misfolding_c
   YIL066C_misfolding → YIL066C_subunit  (cytoplasm)

7268. r_YIL066C_subunit_degradation
   1129 H2O + 1129 ATP + YIL066C_subunit → 1129 H+ + 1129 phosphate + 58 L-glutamate + 27 L-methionine + 70 L-alanine + 34 L-glutamine + 1129 ADP + 49 L-aspartate + 48 L-glycine + 39 L-arginine + 41 L-asparagine + 66 L-serine + 13 L-cysteine + 19 L-histidine + 58 L-isoleucine + 41 L-proline + 61 L-threonine + 12 L-tryptophan + 37 L-tyrosine + 67 L-leucine + 51 L-lysine + 31 L-phenylalanine + 48 L-valine  (cytoplasm)

7269. YIL066C_DSB Mature (YIL066C_Mature)
   YIL066C_DSB → YIL066C_DSB_mature  (Golgi)

7270. YIL094C folding into m (YIL094C_folding_m)
   YIL094C_peptide → YIL094C_folding  (mitochondrion)

7271. YIL094C Misfolding (YIL094C_misfold_m)
   YIL094C_folding → YIL094C_misfolding  (mitochondrion)

7272. YIL094C Misfolding (YIL094C_degradation_misfolding_m)
   YIL094C_misfolding → YIL094C_subunit  (mitochondrion)

7273. YIL099W ERAD misfold sec Kar2p complex (YIL099W_misfold_ERAD_sec_Kar2p_complex)
   14 H2O + 14 ATP + YIL099W → 14 H+ + 14 phosphate + 14 ADP + YIL099W_misf  (endoplasmic reticulum)

7274. YIL099W_ERAD2B
   YIL099W_misf → YIL099W_misf_G1  (endoplasmic reticulum)

7275. YIL099W_ER no real function3 (YIL099W_ERAD3B)
   YIL099W_misf_G1 → YIL099W_misf_G2  (endoplasmic reticulum)

7276. YIL099W_ER no real function4 (YIL099W_ERAD4B)
   YIL099W_misf_G2 → YIL099W_misf_G3  (endoplasmic reticulum)

7277. YIL099W_GPImisfoldII (YIL099W_ERAD5B)
   YIL099W_misf_G3 → YIL099W_misf_G4  (endoplasmic reticulum)

7278. YIL099W_Survaliancecplx formation of misfoled protein_Yos9p_Hrd3p_Hrd1p_Usa1p_Der1p (YIL099W_ERADL_sec_Cue1p_Ubc6p_Ubc7p_Yos9p_Hrd1p_Hrd3p_Der1p_Usa1p_complex)
   YIL099W_misf_G4 → YIL099W_misf_G5  (endoplasmic reticulum)

7279. YIL099W_cycle_accumulation
   YIL099W_misf → YIL099W_misf2  (endoplasmic reticulum)

7280. YIL099W cycle accumulation sec acc kar2p complex (YIL099W_cycle_accumulation_sec_acc_Kar2p_complex)
   140 H2O + 140 ATP + YIL099W_misf2 → 140 H+ + 140 phosphate + 140 ADP + YIL099W_misfolding_acc  (endoplasmic reticulum)

7281. YIL099W ERAD sec Dsk2p Rad23p Uba1p complex (YIL099W_ERAD7C_sec_Dsk2p_Rad23p_Uba1p_complex)
   YIL099W_misf_G6 → YIL099W_misfolding  (cytoplasm)

7282. YIL099W_degradation_misfolding_c
   YIL099W_misfolding → YIL099W_subunit  (cytoplasm)

7283. r_YIL099W_subunit_degradation
   686 H2O + 686 ATP + YIL099W_subunit → 686 H+ + 686 phosphate + 22 L-glutamate + 8 L-methionine + 36 L-alanine + 25 L-glutamine + 686 ADP + 37 L-aspartate + 37 L-glycine + 16 L-arginine + 34 L-asparagine + 47 L-serine + 2 L-cysteine + 14 L-histidine + 37 L-isoleucine + 22 L-proline + 32 L-threonine + 13 L-tryptophan + 23 L-tyrosine + 50 L-leucine + 16 L-lysine + 28 L-phenylalanine + 30 L-valine  (cytoplasm)

7284. YIL099W_s_COPII_normal_ERGL1A_sec_Sec12p_Sar1p_Sec23p_Sec24p_Erv29p_Bet1p_Bos1p_complex Pre budding complex forming for soluble proteins (YIL099W_COPII_normal_ERGL1A_sec_Sec12p_Sar1p_Sec23p_Sec24p_Erv29p_Bet1p_Bos1p_complex)
   H2O + GTP + YIL099W → H+ + phosphate + GDP + YIL099W_COP_coated  (endoplasmic reticulum)

7285. YIL099W Mature (YIL099W_Mature)
   YIL099W → YIL099W_mature  (Golgi)

7286. YIL111W folding into m (YIL111W_folding_m)
   YIL111W_peptide → YIL111W_folding  (mitochondrion)

7287. YIL111W Misfolding (YIL111W_misfold_m)
   YIL111W_folding → YIL111W_misfolding  (mitochondrion)

7288. YIL111W Misfolding (YIL111W_degradation_misfolding_m)
   YIL111W_misfolding → YIL111W_subunit  (mitochondrion)

7289. YIL124W ERAD misfold sec Kar2p complex (YIL124W_misfold_ERAD_sec_Kar2p_complex)
   7 H2O + 7 ATP + YIL124W → 7 H+ + 7 phosphate + 7 ADP + YIL124W_misf  (endoplasmic reticulum)

7290. YIL124W_ERAD2B
   YIL124W_misf → YIL124W_misf_G1  (endoplasmic reticulum)

7291. YIL124W_ER no real function3 (YIL124W_ERAD3B)
   YIL124W_misf_G1 → YIL124W_misf_G2  (endoplasmic reticulum)

7292. YIL124W_ER no real function4 (YIL124W_ERAD4B)
   YIL124W_misf_G2 → YIL124W_misf_G3  (endoplasmic reticulum)

7293. YIL124W_GPImisfoldII (YIL124W_ERAD5B)
   YIL124W_misf_G3 → YIL124W_misf_G4  (endoplasmic reticulum)

7294. YIL124W_Survaliancecplx formation of misfoled protein_Yos9p_Hrd3p_Hrd1p_Usa1p_Der1p (YIL124W_ERADL_sec_Cue1p_Ubc6p_Ubc7p_Yos9p_Hrd1p_Hrd3p_Der1p_Usa1p_complex)
   YIL124W_misf_G4 → YIL124W_misf_G5  (endoplasmic reticulum)

7295. YIL124W_cycle_accumulation
   YIL124W_misf → YIL124W_misf2  (endoplasmic reticulum)

7296. YIL124W cycle accumulation sec acc kar2p complex (YIL124W_cycle_accumulation_sec_acc_Kar2p_complex)
   70 H2O + 70 ATP + YIL124W_misf2 → 70 H+ + 70 phosphate + 70 ADP + YIL124W_misfolding_acc  (endoplasmic reticulum)

7297. YIL124W ERAD sec Dsk2p Rad23p Uba1p complex (YIL124W_ERAD7C_sec_Dsk2p_Rad23p_Uba1p_complex)
   YIL124W_misf_G6 → YIL124W_misfolding  (cytoplasm)

7298. YIL124W_degradation_misfolding_c
   YIL124W_misfolding → YIL124W_subunit  (cytoplasm)

7299. r_YIL124W_subunit_degradation
   386 H2O + 386 ATP + YIL124W_subunit → 386 H+ + 386 phosphate + 14 L-glutamate + 9 L-methionine + 29 L-alanine + 9 L-glutamine + 386 ADP + 16 L-aspartate + 20 L-glycine + 12 L-arginine + 16 L-asparagine + 19 L-serine + 4 L-cysteine + 3 L-histidine + 18 L-isoleucine + 15 L-proline + 13 L-threonine + L-tryptophan + 11 L-tyrosine + 25 L-leucine + 27 L-lysine + 17 L-phenylalanine + 20 L-valine  (cytoplasm)

7300. YIL124W_s_COPII_normal_ERGL1A_sec_Sec12p_Sar1p_Sec23p_Sec24p_Erv29p_Bet1p_Bos1p_complex Pre budding complex forming for soluble proteins (YIL124W_COPII_normal_ERGL1A_sec_Sec12p_Sar1p_Sec23p_Sec24p_Erv29p_Bet1p_Bos1p_complex)
   H2O + GTP + YIL124W → H+ + phosphate + GDP + YIL124W_COP_coated  (endoplasmic reticulum)

7301. YIL124W Mature (YIL124W_Mature)
   YIL124W → YIL124W_mature  (Golgi)

7302. YIL124W_mature_GLER3_final demand (YIL124W_GLER3_Final_demand)
   YIL124W_mature → YIL124W_folding  (endoplasmic reticulum)

7303. YIL125W folding into m (YIL125W_folding_m)
   YIL125W_peptide → YIL125W_folding  (mitochondrion)

7304. YIL125W Misfolding (YIL125W_misfold_m)
   YIL125W_folding → YIL125W_misfolding  (mitochondrion)

7305. YIL125W Misfolding (YIL125W_degradation_misfolding_m)
   YIL125W_misfolding → YIL125W_subunit  (mitochondrion)

7306. YIL134W folding into m (YIL134W_folding_m)
   YIL134W_peptide → YIL134W_folding  (mitochondrion)

7307. YIL134W Misfolding (YIL134W_misfold_m)
   YIL134W_folding → YIL134W_misfolding  (mitochondrion)

7308. YIL134W Misfolding (YIL134W_degradation_misfolding_m)
   YIL134W_misfolding → YIL134W_subunit  (mitochondrion)

7309. YIL155C folding into m (YIL155C_folding_m)
   YIL155C_peptide → YIL155C_folding  (mitochondrion)

7310. YIL155C Misfolding (YIL155C_misfold_m)
   YIL155C_folding → YIL155C_misfolding  (mitochondrion)

7311. YIL155C Misfolding (YIL155C_degradation_misfolding_m)
   YIL155C_misfolding → YIL155C_subunit  (mitochondrion)

7312. YIL160C folding into m (YIL160C_folding_m)
   YIL160C_peptide → YIL160C_folding  (mitochondrion)

7313. YIL160C Misfolding (YIL160C_misfold_m)
   YIL160C_folding → YIL160C_misfolding  (mitochondrion)

7314. YIL160C Misfolding (YIL160C_degradation_misfolding_m)
   YIL160C_misfolding → YIL160C_subunit  (mitochondrion)

7315. YIL162W_degradation_misfolding_c
   YIL162W_misfolding → YIL162W_subunit  (cytoplasm)

7316. r_YIL162W_subunit_degradation
   666 H2O + 666 ATP + YIL162W_subunit → 666 H+ + 666 phosphate + 30 L-glutamate + 11 L-methionine + 29 L-alanine + 18 L-glutamine + 666 ADP + 32 L-aspartate + 30 L-glycine + 13 L-arginine + 44 L-asparagine + 47 L-serine + 2 L-cysteine + 4 L-histidine + 18 L-isoleucine + 26 L-proline + 39 L-threonine + 16 L-tryptophan + 31 L-tyrosine + 34 L-leucine + 25 L-lysine + 36 L-phenylalanine + 29 L-valine  (cytoplasm)

7317. YIL162W M8 GLNG Golgi N linked glycosylation I sec Och1p complex (YIL162W_GLNG_Golgi_N_linked_glycosylation_I_sec_Och1p_complex)
   13 GDP-alpha-D-mannose + YIL162W_M8 → 13 GDP + YIL162W_M8_GNG_G1  (Golgi)

7318. YIL162W M8 GLNG Golgi N linked glycosylation II sec MPOLI complex (YIL162W_GLNG_Golgi_N_linked_glycosylation_II_sec_MPOLI_complex)
   117 GDP-alpha-D-mannose + YIL162W_M8_GNG_G1 → 117 GDP + YIL162W_M8_GNG_G2  (Golgi)

7319. YIL162W M8 GLNG Golgi N linked glycosylation III sec MPoLII complex (YIL162W_GLNG_Golgi_N_linked_glycosylation_III_sec_MPoLII_complex)
   390 GDP-alpha-D-mannose + YIL162W_M8_GNG_G2 → 390 GDP + YIL162W_M8_GNG_G3  (Golgi)

7320. YIL162W M8 GLNG Golgi N linked glycosylation II sec Mnn1p Mnn2p Mnn5p complex (YIL162W_GLNG_Golgi_N_linked_glycosylation_II_sec_Mnn1p_Mnn2p_Mnn5p_complex)
   13 GDP-alpha-D-mannose + YIL162W_M8_GNG_G3 → 13 GDP + YIL162W_M8_GNG_G4  (Golgi)

7321. YIL162W_M8_GNG_G4 Mature (YIL162W_Mature)
   YIL162W_M8_GNG_G4 → YIL162W_M8_GNG_G4_mature  (Golgi)

7322. YIR028W ERAD misfold sec Kar2p complex (YIR028W_misfold_ERAD_sec_Kar2p_complex)
   16 H2O + 16 ATP + YIR028W → 16 H+ + 16 phosphate + 16 ADP + YIR028W_misf  (endoplasmic reticulum)

7323. YIR028W_ERAD2B
   YIR028W_misf → YIR028W_misf_G1  (endoplasmic reticulum)

7324. YIR028W_ER no real function3 (YIR028W_ERAD3B)
   YIR028W_misf_G1 → YIR028W_misf_G2  (endoplasmic reticulum)

7325. YIR028W_ER no real function4 (YIR028W_ERAD4B)
   YIR028W_misf_G2 → YIR028W_misf_G3  (endoplasmic reticulum)

7326. YIR028W_GPImisfoldII (YIR028W_ERAD5B)
   YIR028W_misf_G3 → YIR028W_misf_G4  (endoplasmic reticulum)

7327. YIR028W_Survaliancecplx formation of misfoled protein_Yos9p_Hrd3p_Hrd1p_Usa1p_Der1p (YIR028W_ERADL_sec_Cue1p_Ubc6p_Ubc7p_Yos9p_Hrd1p_Hrd3p_Der1p_Usa1p_complex)
   YIR028W_misf_G4 → YIR028W_misf_G5  (endoplasmic reticulum)

7328. YIR028W_cycle_accumulation
   YIR028W_misf → YIR028W_misf2  (endoplasmic reticulum)

7329. YIR028W cycle accumulation sec acc kar2p complex (YIR028W_cycle_accumulation_sec_acc_Kar2p_complex)
   160 H2O + 160 ATP + YIR028W_misf2 → 160 H+ + 160 phosphate + 160 ADP + YIR028W_misfolding_acc  (endoplasmic reticulum)

7330. YIR028W ERAD sec Dsk2p Rad23p Uba1p complex (YIR028W_ERAD7C_sec_Dsk2p_Rad23p_Uba1p_complex)
   YIR028W_misf_G6 → YIR028W_misfolding  (cytoplasm)

7331. YIR028W_degradation_misfolding_c
   YIR028W_misfolding → YIR028W_subunit  (cytoplasm)

7332. r_YIR028W_subunit_degradation
   825 H2O + 825 ATP + YIR028W_subunit → 825 H+ + 825 phosphate + 22 L-glutamate + 12 L-methionine + 54 L-alanine + 12 L-glutamine + 825 ADP + 23 L-aspartate + 42 L-glycine + 23 L-arginine + 36 L-asparagine + 44 L-serine + 14 L-cysteine + 8 L-histidine + 51 L-isoleucine + 28 L-proline + 32 L-threonine + 22 L-tryptophan + 29 L-tyrosine + 57 L-leucine + 25 L-lysine + 55 L-phenylalanine + 47 L-valine  (cytoplasm)

7333. YIR028W_COPII_TransM_ERGL1B_sec_Sec12p_Sar1p_Sec23p_Sec24p_Bet1p_Bos1p_complex Pre budding complex forming for soluble proteins (YIR028W_COPII_TransM_ERGL1B_sec_Sec12p_Sar1p_Sec23p_Sec24p_Bet1p_Bos1p_complex)
   H2O + GTP + YIR028W → H+ + phosphate + GDP + YIR028W_COP_coated  (endoplasmic reticulum)

7334. YIR028W Mature (YIR028W_Mature)
   YIR028W → YIR028W_mature  (Golgi)

7335. YIR037W_DSB_PDI_BIP_NEFS_complex Formation of folding complex with Kar2ATP and disulfide bond formation (YIR037W_DSB_sec_BIP_NEFS_complex)
   4.1 H2O + 4.1 ATP + YIR037W → 4.1 H+ + 4.1 phosphate + 4.1 ADP + YIR037W_Kar2ATPcplx  (endoplasmic reticulum)

7336. YIR037W DSB ERAD sec Dsk2p Rad23p Uba1p complex (YIR037W_ERAD7C_sec_Dsk2p_Rad23p_Uba1p_complex)
   YIR037W_DSB_misf_G6 → YIR037W_misfolding  (cytoplasm)

7337. YIR037W_degradation_misfolding_c
   YIR037W_misfolding → YIR037W_subunit  (cytoplasm)

7338. r_YIR037W_subunit_degradation
   211 H2O + 211 ATP + YIR037W_subunit → 211 H+ + 211 phosphate + 15 L-glutamate + 4 L-methionine + 4 L-alanine + 8 L-glutamine + 211 ADP + 7 L-aspartate + 14 L-glycine + 3 L-arginine + 6 L-asparagine + 10 L-serine + 3 L-cysteine + L-histidine + 8 L-isoleucine + 9 L-proline + 5 L-threonine + L-tryptophan + 8 L-tyrosine + 14 L-leucine + 21 L-lysine + 12 L-phenylalanine + 11 L-valine  (cytoplasm)

7339. YIR037W_DSB Mature (YIR037W_Mature)
   YIR037W_DSB → YIR037W_DSB_mature  (Golgi)

7340. YIR038C ERAD misfold sec Kar2p complex (YIR038C_misfold_ERAD_sec_Kar2p_complex)
   6 H2O + 6 ATP + YIR038C → 6 H+ + 6 phosphate + 6 ADP + YIR038C_misf  (endoplasmic reticulum)

7341. YIR038C_ERAD2B
   YIR038C_misf → YIR038C_misf_G1  (endoplasmic reticulum)

7342. YIR038C_ER no real function3 (YIR038C_ERAD3B)
   YIR038C_misf_G1 → YIR038C_misf_G2  (endoplasmic reticulum)

7343. YIR038C_ER no real function4 (YIR038C_ERAD4B)
   YIR038C_misf_G2 → YIR038C_misf_G3  (endoplasmic reticulum)

7344. YIR038C_GPImisfoldII (YIR038C_ERAD5B)
   YIR038C_misf_G3 → YIR038C_misf_G4  (endoplasmic reticulum)

7345. YIR038C_Survaliancecplx formation of misfoled protein_Yos9p_Hrd3p_Hrd1p_Usa1p_Der1p (YIR038C_ERADL_sec_Cue1p_Ubc6p_Ubc7p_Yos9p_Hrd1p_Hrd3p_Der1p_Usa1p_complex)
   YIR038C_misf_G4 → YIR038C_misf_G5  (endoplasmic reticulum)

7346. YIR038C_cycle_accumulation
   YIR038C_misf → YIR038C_misf2  (endoplasmic reticulum)

7347. YIR038C cycle accumulation sec acc kar2p complex (YIR038C_cycle_accumulation_sec_acc_Kar2p_complex)
   60 H2O + 60 ATP + YIR038C_misf2 → 60 H+ + 60 phosphate + 60 ADP + YIR038C_misfolding_acc  (endoplasmic reticulum)

7348. YIR038C ERAD sec Dsk2p Rad23p Uba1p complex (YIR038C_ERAD7C_sec_Dsk2p_Rad23p_Uba1p_complex)
   YIR038C_misf_G6 → YIR038C_misfolding  (cytoplasm)

7349. YIR038C_degradation_misfolding_c
   YIR038C_misfolding → YIR038C_subunit  (cytoplasm)

7350. r_YIR038C_subunit_degradation
   304 H2O + 304 ATP + YIR038C_subunit → 304 H+ + 304 phosphate + 17 L-glutamate + 7 L-methionine + 18 L-alanine + 8 L-glutamine + 304 ADP + 14 L-aspartate + 11 L-glycine + 9 L-arginine + 7 L-asparagine + 21 L-serine + 7 L-histidine + 16 L-isoleucine + 13 L-proline + 3 L-threonine + 3 L-tryptophan + 11 L-tyrosine + 26 L-leucine + 19 L-lysine + 14 L-phenylalanine + 11 L-valine  (cytoplasm)

7351. YIR038C_s_COPII_normal_ERGL1A_sec_Sec12p_Sar1p_Sec23p_Sec24p_Erv29p_Bet1p_Bos1p_complex Pre budding complex forming for soluble proteins (YIR038C_COPII_normal_ERGL1A_sec_Sec12p_Sar1p_Sec23p_Sec24p_Erv29p_Bet1p_Bos1p_complex)
   H2O + GTP + YIR038C → H+ + phosphate + GDP + YIR038C_COP_coated  (endoplasmic reticulum)

7352. YIR038C Mature (YIR038C_Mature)
   YIR038C → YIR038C_mature  (Golgi)

7353. YJL003W folding into m (YJL003W_folding_m)
   YJL003W_peptide → YJL003W_folding  (mitochondrion)

7354. YJL003W Misfolding (YJL003W_misfold_m)
   YJL003W_folding → YJL003W_misfolding  (mitochondrion)

7355. YJL003W Misfolding (YJL003W_degradation_misfolding_m)
   YJL003W_misfolding → YJL003W_subunit  (mitochondrion)

7356. YJL026W folding into n (YJL026W_folding_n)
   YJL026W_peptide → YJL026W_folding  (nucleus)

7357. YJL026W Misfolding (YJL026W_misfold_n)
   YJL026W_folding → YJL026W_misfolding  (nucleus)

7358. YJL026W Misfolding (YJL026W_degradation_misfolding_n)
   YJL026W_misfolding → YJL026W_subunit  (nucleus)

7359. YJL045W folding into m (YJL045W_folding_m)
   YJL045W_peptide → YJL045W_folding  (mitochondrion)

7360. YJL045W Misfolding (YJL045W_misfold_m)
   YJL045W_folding → YJL045W_misfolding  (mitochondrion)

7361. YJL045W Misfolding (YJL045W_degradation_misfolding_m)
   YJL045W_misfolding → YJL045W_subunit  (mitochondrion)

7362. YJL046W folding into m (YJL046W_folding_m)
   YJL046W_peptide → YJL046W_folding  (mitochondrion)

7363. YJL046W Misfolding (YJL046W_misfold_m)
   YJL046W_folding → YJL046W_misfolding  (mitochondrion)

7364. YJL046W Misfolding (YJL046W_degradation_misfolding_m)
   YJL046W_misfolding → YJL046W_subunit  (mitochondrion)

7365. YJL062W_GPI_the luminal part of the protein is attached to a GPI anchor via a phosphoethanolaminethe luminal part of the protein is attached to a GPI anchor via a phosphoethanolamine_GPIR_complex (YJL062W_GPIRI_sec_GPIR_complex)
   6-O-2-O-((2-aminoethyl)phosphoryl)-alpha-D-mannosyl-(1-2)-{alpha-D-mannosyl-2-O-((2-aminoethyl)phosphoryl)-(1-2)-alpha-D-mannosyl-(1-6)-2-O-((2-aminoethyl)phosphoryl)-alpha-D-mannosyl-(1-4)-alpha-D-glucosaminyl}-O-acyl-1-phosphatidyl-1D-myo-inositol + YJL062W → H2O + YJL062W_GPI_G1  (endoplasmic reticulum)

7366. YJL062W_GPI_removal of the unsaturated acyl chain at the sn-2 position of diacylglycerol to form lyso-GPI_Per1p (YJL062W_GPIRIII_sec_Per1p_complex)
   H2O + YJL062W_GPI_G2 → oleate + YJL062W_GPI_G3  (endoplasmic reticulum)

7367. YJL062W_GPI_C26 saturated acyl chain is transferred to the sn-2 position_Gup1p (YJL062W_GPIRIV_sec_Gup1p_complex)
   hexacosanoyl-CoA + YJL062W_GPI_G3 → H+ + CoA + YJL062W_GPI_G4  (endoplasmic reticulum)

7368. YJL062W_degradation_misfolding_c
   YJL062W_misfolding → YJL062W_subunit  (cytoplasm)

7369. r_YJL062W_subunit_degradation
   1037 H2O + 1037 ATP + YJL062W_subunit → 1037 H+ + 1037 phosphate + 23 L-glutamate + 22 L-methionine + 45 L-alanine + 40 L-glutamine + 1037 ADP + 43 L-aspartate + 36 L-glycine + 17 L-arginine + 45 L-asparagine + 63 L-serine + 9 L-cysteine + 22 L-histidine + 67 L-isoleucine + 32 L-proline + 45 L-threonine + 24 L-tryptophan + 25 L-tyrosine + 98 L-leucine + 29 L-lysine + 62 L-phenylalanine + 52 L-valine  (cytoplasm)

7370. YJL062W GPI G6 M8 GLNG Golgi N linked glycosylation I sec Och1p complex (YJL062W_GLNG_Golgi_N_linked_glycosylation_I_sec_Och1p_complex)
   4 GDP-alpha-D-mannose + YJL062W_GPI_G6_M8 → 4 GDP + YJL062W_GPI_G6_M8_GNG_G1  (Golgi)

7371. YJL062W GPI G6 M8 GLNG Golgi N linked glycosylation II sec MPOLI complex (YJL062W_GLNG_Golgi_N_linked_glycosylation_II_sec_MPOLI_complex)
   36 GDP-alpha-D-mannose + YJL062W_GPI_G6_M8_GNG_G1 → 36 GDP + YJL062W_GPI_G6_M8_GNG_G2  (Golgi)

7372. YJL062W GPI G6 M8 GLNG Golgi N linked glycosylation III sec MPoLII complex (YJL062W_GLNG_Golgi_N_linked_glycosylation_III_sec_MPoLII_complex)
   120 GDP-alpha-D-mannose + YJL062W_GPI_G6_M8_GNG_G2 → 120 GDP + YJL062W_GPI_G6_M8_GNG_G3  (Golgi)

7373. YJL062W GPI G6 M8 GLNG Golgi N linked glycosylation II sec Mnn1p Mnn2p Mnn5p complex (YJL062W_GLNG_Golgi_N_linked_glycosylation_II_sec_Mnn1p_Mnn2p_Mnn5p_complex)
   4 GDP-alpha-D-mannose + YJL062W_GPI_G6_M8_GNG_G3 → 4 GDP + YJL062W_GPI_G6_M8_GNG_G4  (Golgi)

7374. YJL062W_GPI_G6_M8_GNG_G4 Mature (YJL062W_Mature)
   YJL062W_GPI_G6_M8_GNG_G4 → YJL062W_GPI_G6_M8_GNG_G4_mature  (Golgi)

7375. YJL071W folding into m (YJL071W_folding_m)
   YJL071W_peptide → YJL071W_folding  (mitochondrion)

7376. YJL071W Misfolding (YJL071W_misfold_m)
   YJL071W_folding → YJL071W_misfolding  (mitochondrion)

7377. YJL071W Misfolding (YJL071W_degradation_misfolding_m)
   YJL071W_misfolding → YJL071W_subunit  (mitochondrion)

7378. YJL091C_GPI_the luminal part of the protein is attached to a GPI anchor via a phosphoethanolaminethe luminal part of the protein is attached to a GPI anchor via a phosphoethanolamine_GPIR_complex (YJL091C_GPIRI_sec_GPIR_complex)
   6-O-2-O-((2-aminoethyl)phosphoryl)-alpha-D-mannosyl-(1-2)-{alpha-D-mannosyl-2-O-((2-aminoethyl)phosphoryl)-(1-2)-alpha-D-mannosyl-(1-6)-2-O-((2-aminoethyl)phosphoryl)-alpha-D-mannosyl-(1-4)-alpha-D-glucosaminyl}-O-acyl-1-phosphatidyl-1D-myo-inositol + YJL091C → H2O + YJL091C_GPI_G1  (endoplasmic reticulum)

7379. YJL091C_GPI_removal of the unsaturated acyl chain at the sn-2 position of diacylglycerol to form lyso-GPI_Per1p (YJL091C_GPIRIII_sec_Per1p_complex)
   H2O + YJL091C_GPI_G2 → oleate + YJL091C_GPI_G3  (endoplasmic reticulum)

7380. YJL091C_GPI_C26 saturated acyl chain is transferred to the sn-2 position_Gup1p (YJL091C_GPIRIV_sec_Gup1p_complex)
   hexacosanoyl-CoA + YJL091C_GPI_G3 → H+ + CoA + YJL091C_GPI_G4  (endoplasmic reticulum)

7381. YJL091C GPI G6 ERAD sec Dsk2p Rad23p Uba1p complex (YJL091C_ERAD7C_sec_Dsk2p_Rad23p_Uba1p_complex)
   YJL091C_GPI_G6_misf_G6 → YJL091C_misfolding  (cytoplasm)

7382. YJL091C_degradation_misfolding_c
   YJL091C_misfolding → YJL091C_subunit  (cytoplasm)

7383. r_YJL091C_subunit_degradation
   637 H2O + 637 ATP + YJL091C_subunit → 637 H+ + 637 phosphate + 13 L-glutamate + 9 L-methionine + 24 L-alanine + 9 L-glutamine + 637 ADP + 12 L-aspartate + 25 L-glycine + 16 L-arginine + 29 L-asparagine + 49 L-serine + 9 L-cysteine + 3 L-histidine + 39 L-isoleucine + 19 L-proline + 32 L-threonine + 10 L-tryptophan + 24 L-tyrosine + 75 L-leucine + 27 L-lysine + 37 L-phenylalanine + 30 L-valine  (cytoplasm)

7384. YJL091C_GPI_G6 Mature (YJL091C_Mature)
   YJL091C_GPI_G6 → YJL091C_GPI_G6_mature  (Golgi)

7385. YJL097W ERAD misfold sec Kar2p complex (YJL097W_misfold_ERAD_sec_Kar2p_complex)
   5 H2O + 5 ATP + YJL097W → 5 H+ + 5 phosphate + 5 ADP + YJL097W_misf  (endoplasmic reticulum)

7386. YJL097W_ERAD2B
   YJL097W_misf → YJL097W_misf_G1  (endoplasmic reticulum)

7387. YJL097W_ER no real function3 (YJL097W_ERAD3B)
   YJL097W_misf_G1 → YJL097W_misf_G2  (endoplasmic reticulum)

7388. YJL097W_ER no real function4 (YJL097W_ERAD4B)
   YJL097W_misf_G2 → YJL097W_misf_G3  (endoplasmic reticulum)

7389. YJL097W_GPImisfoldII (YJL097W_ERAD5B)
   YJL097W_misf_G3 → YJL097W_misf_G4  (endoplasmic reticulum)

7390. YJL097W sec Cue1p Ubc6p Ubc7p Hrd1p Hrd3p Der1p complex (YJL097W_ERADM_sec_Cue1p_Ubc6p_Ubc7p_Hrd1p_Hrd3p_Der1p_complex)
   YJL097W_misf_G4 → YJL097W_misf_G5  (endoplasmic reticulum)

7391. YJL097W_ERADM2_sec_Cue1p_Ubc6p_Ubc7p_Doa10p_complex
   YJL097W_misf_G4 → YJL097W_misf_G5  (endoplasmic reticulum)

7392. YJL097W_cycle_accumulation
   YJL097W_misf → YJL097W_misf2  (endoplasmic reticulum)

7393. YJL097W cycle accumulation sec acc kar2p complex (YJL097W_cycle_accumulation_sec_acc_Kar2p_complex)
   50 H2O + 50 ATP + YJL097W_misf2 → 50 H+ + 50 phosphate + 50 ADP + YJL097W_misfolding_acc  (endoplasmic reticulum)

7394. YJL097W ERAD sec Dsk2p Rad23p Uba1p complex (YJL097W_ERAD7C_sec_Dsk2p_Rad23p_Uba1p_complex)
   YJL097W_misf_G6 → YJL097W_misfolding  (cytoplasm)

7395. YJL097W_degradation_misfolding_c
   YJL097W_misfolding → YJL097W_subunit  (cytoplasm)

7396. r_YJL097W_subunit_degradation
   254 H2O + 254 ATP + YJL097W_subunit → 254 H+ + 254 phosphate + 4 L-glutamate + 6 L-methionine + 14 L-alanine + 8 L-glutamine + 254 ADP + 10 L-glycine + 8 L-arginine + 6 L-asparagine + 16 L-serine + 2 L-cysteine + L-histidine + 18 L-isoleucine + 8 L-proline + 7 L-threonine + 3 L-tryptophan + 14 L-tyrosine + 33 L-leucine + 10 L-lysine + 11 L-phenylalanine + 18 L-valine  (cytoplasm)

7397. YJL097W_COPII_TransM_ERGL1B_sec_Sec12p_Sar1p_Sec23p_Sec24p_Bet1p_Bos1p_complex Pre budding complex forming for soluble proteins (YJL097W_COPII_TransM_ERGL1B_sec_Sec12p_Sar1p_Sec23p_Sec24p_Bet1p_Bos1p_complex)
   H2O + GTP + YJL097W → H+ + phosphate + GDP + YJL097W_COP_coated  (endoplasmic reticulum)

7398. YJL097W Mature (YJL097W_Mature)
   YJL097W → YJL097W_mature  (Golgi)

7399. YJL100W ERAD misfold sec Kar2p complex (YJL100W_misfold_ERAD_sec_Kar2p_complex)
   15 H2O + 15 ATP + YJL100W → 15 H+ + 15 phosphate + 15 ADP + YJL100W_misf  (endoplasmic reticulum)

7400. YJL100W_ERAD2B
   YJL100W_misf → YJL100W_misf_G1  (endoplasmic reticulum)

7401. YJL100W_ER no real function3 (YJL100W_ERAD3B)
   YJL100W_misf_G1 → YJL100W_misf_G2  (endoplasmic reticulum)

7402. YJL100W_ER no real function4 (YJL100W_ERAD4B)
   YJL100W_misf_G2 → YJL100W_misf_G3  (endoplasmic reticulum)

7403. YJL100W_GPImisfoldII (YJL100W_ERAD5B)
   YJL100W_misf_G3 → YJL100W_misf_G4  (endoplasmic reticulum)

7404. YJL100W_Survaliancecplx formation of misfoled protein_Yos9p_Hrd3p_Hrd1p_Usa1p_Der1p (YJL100W_ERADL_sec_Cue1p_Ubc6p_Ubc7p_Yos9p_Hrd1p_Hrd3p_Der1p_Usa1p_complex)
   YJL100W_misf_G4 → YJL100W_misf_G5  (endoplasmic reticulum)

7405. YJL100W_cycle_accumulation
   YJL100W_misf → YJL100W_misf2  (endoplasmic reticulum)

7406. YJL100W cycle accumulation sec acc kar2p complex (YJL100W_cycle_accumulation_sec_acc_Kar2p_complex)
   150 H2O + 150 ATP + YJL100W_misf2 → 150 H+ + 150 phosphate + 150 ADP + YJL100W_misfolding_acc  (endoplasmic reticulum)

7407. YJL100W ERAD sec Dsk2p Rad23p Uba1p complex (YJL100W_ERAD7C_sec_Dsk2p_Rad23p_Uba1p_complex)
   YJL100W_misf_G6 → YJL100W_misfolding  (cytoplasm)

7408. YJL100W_degradation_misfolding_c
   YJL100W_misfolding → YJL100W_subunit  (cytoplasm)

7409. r_YJL100W_subunit_degradation
   789 H2O + 789 ATP + YJL100W_subunit → 789 H+ + 789 phosphate + 47 L-glutamate + 9 L-methionine + 27 L-alanine + 31 L-glutamine + 789 ADP + 28 L-aspartate + 25 L-glycine + 29 L-arginine + 34 L-asparagine + 57 L-serine + 9 L-cysteine + 20 L-histidine + 26 L-isoleucine + 44 L-proline + 30 L-threonine + 15 L-tryptophan + 25 L-tyrosine + 51 L-leucine + 38 L-lysine + 31 L-phenylalanine + 32 L-valine  (cytoplasm)

7410. YJL100W_s_COPII_normal_ERGL1A_sec_Sec12p_Sar1p_Sec23p_Sec24p_Erv29p_Bet1p_Bos1p_complex Pre budding complex forming for soluble proteins (YJL100W_COPII_normal_ERGL1A_sec_Sec12p_Sar1p_Sec23p_Sec24p_Erv29p_Bet1p_Bos1p_complex)
   H2O + GTP + YJL100W → H+ + phosphate + GDP + YJL100W_COP_coated  (endoplasmic reticulum)

7411. YJL100W Mature (YJL100W_Mature)
   YJL100W → YJL100W_mature  (Golgi)

7412. YJL129C_degradation_misfolding_c
   YJL129C_misfolding → YJL129C_subunit  (cytoplasm)

7413. r_YJL129C_subunit_degradation
   1578 H2O + 1578 ATP + YJL129C_subunit → 1578 H+ + 1578 phosphate + 62 L-glutamate + 27 L-methionine + 51 L-alanine + 41 L-glutamine + 1578 ADP + 92 L-aspartate + 70 L-glycine + 75 L-arginine + 83 L-asparagine + 122 L-serine + 9 L-cysteine + 38 L-histidine + 74 L-isoleucine + 49 L-proline + 75 L-threonine + 16 L-tryptophan + 43 L-tyrosine + 97 L-leucine + 84 L-lysine + 54 L-phenylalanine + 53 L-valine  (cytoplasm)

7414. YJL129C M8 GLNG Golgi N linked glycosylation I sec Och1p complex (YJL129C_GLNG_Golgi_N_linked_glycosylation_I_sec_Och1p_complex)
   15 GDP-alpha-D-mannose + YJL129C_M8 → 15 GDP + YJL129C_M8_GNG_G1  (Golgi)

7415. YJL129C M8 GLNG Golgi N linked glycosylation II sec MPOLI complex (YJL129C_GLNG_Golgi_N_linked_glycosylation_II_sec_MPOLI_complex)
   135 GDP-alpha-D-mannose + YJL129C_M8_GNG_G1 → 135 GDP + YJL129C_M8_GNG_G2  (Golgi)

7416. YJL129C M8 GLNG Golgi N linked glycosylation III sec MPoLII complex (YJL129C_GLNG_Golgi_N_linked_glycosylation_III_sec_MPoLII_complex)
   450 GDP-alpha-D-mannose + YJL129C_M8_GNG_G2 → 450 GDP + YJL129C_M8_GNG_G3  (Golgi)

7417. YJL129C M8 GLNG Golgi N linked glycosylation II sec Mnn1p Mnn2p Mnn5p complex (YJL129C_GLNG_Golgi_N_linked_glycosylation_II_sec_Mnn1p_Mnn2p_Mnn5p_complex)
   15 GDP-alpha-D-mannose + YJL129C_M8_GNG_G3 → 15 GDP + YJL129C_M8_GNG_G4  (Golgi)

7418. YJL129C_M8_GNG_G4 Mature (YJL129C_Mature)
   YJL129C_M8_GNG_G4 → YJL129C_M8_GNG_G4_mature  (Golgi)

7419. YJL133W folding into m (YJL133W_folding_m)
   YJL133W_peptide → YJL133W_folding  (mitochondrion)

7420. YJL133W Misfolding (YJL133W_misfold_m)
   YJL133W_folding → YJL133W_misfolding  (mitochondrion)

7421. YJL133W Misfolding (YJL133W_degradation_misfolding_m)
   YJL133W_misfolding → YJL133W_subunit  (mitochondrion)

7422. YJL134W ERAD misfold sec Kar2p complex (YJL134W_misfold_ERAD_sec_Kar2p_complex)
   10 H2O + 10 ATP + YJL134W → 10 H+ + 10 phosphate + 10 ADP + YJL134W_misf  (endoplasmic reticulum)

7423. YJL134W_ERAD2B
   YJL134W_misf → YJL134W_misf_G1  (endoplasmic reticulum)

7424. YJL134W_ER no real function3 (YJL134W_ERAD3B)
   YJL134W_misf_G1 → YJL134W_misf_G2  (endoplasmic reticulum)

7425. YJL134W_ER no real function4 (YJL134W_ERAD4B)
   YJL134W_misf_G2 → YJL134W_misf_G3  (endoplasmic reticulum)

7426. YJL134W_GPImisfoldII (YJL134W_ERAD5B)
   YJL134W_misf_G3 → YJL134W_misf_G4  (endoplasmic reticulum)

7427. YJL134W sec Cue1p Ubc6p Ubc7p Hrd1p Hrd3p Der1p complex (YJL134W_ERADM_sec_Cue1p_Ubc6p_Ubc7p_Hrd1p_Hrd3p_Der1p_complex)
   YJL134W_misf_G4 → YJL134W_misf_G5  (endoplasmic reticulum)

7428. YJL134W_ERADM2_sec_Cue1p_Ubc6p_Ubc7p_Doa10p_complex
   YJL134W_misf_G4 → YJL134W_misf_G5  (endoplasmic reticulum)

7429. YJL134W_cycle_accumulation
   YJL134W_misf → YJL134W_misf2  (endoplasmic reticulum)

7430. YJL134W cycle accumulation sec acc kar2p complex (YJL134W_cycle_accumulation_sec_acc_Kar2p_complex)
   100 H2O + 100 ATP + YJL134W_misf2 → 100 H+ + 100 phosphate + 100 ADP + YJL134W_misfolding_acc  (endoplasmic reticulum)

7431. YJL134W ERAD sec Dsk2p Rad23p Uba1p complex (YJL134W_ERAD7C_sec_Dsk2p_Rad23p_Uba1p_complex)
   YJL134W_misf_G6 → YJL134W_misfolding  (cytoplasm)

7432. YJL134W_degradation_misfolding_c
   YJL134W_misfolding → YJL134W_subunit  (cytoplasm)

7433. r_YJL134W_subunit_degradation
   531 H2O + 531 ATP + YJL134W_subunit → 531 H+ + 531 phosphate + 15 L-glutamate + 14 L-methionine + 14 L-alanine + 6 L-glutamine + 531 ADP + 14 L-aspartate + 27 L-glycine + 23 L-arginine + 16 L-asparagine + 26 L-serine + 13 L-cysteine + 10 L-histidine + 23 L-isoleucine + 22 L-proline + 21 L-threonine + 10 L-tryptophan + 24 L-tyrosine + 50 L-leucine + 20 L-lysine + 29 L-phenylalanine + 33 L-valine  (cytoplasm)

7434. YJL134W_COPII_TransM_ERGL1B_sec_Sec12p_Sar1p_Sec23p_Sec24p_Bet1p_Bos1p_complex Pre budding complex forming for soluble proteins (YJL134W_COPII_TransM_ERGL1B_sec_Sec12p_Sar1p_Sec23p_Sec24p_Bet1p_Bos1p_complex)
   H2O + GTP + YJL134W → H+ + phosphate + GDP + YJL134W_COP_coated  (endoplasmic reticulum)

7435. YJL134W Mature (YJL134W_Mature)
   YJL134W → YJL134W_mature  (Golgi)

7436. YJL137C_degradation_misfolding_c
   YJL137C_misfolding → YJL137C_subunit  (cytoplasm)

7437. r_YJL137C_subunit_degradation
   494 H2O + 494 ATP + YJL137C_subunit → 494 H+ + 494 phosphate + 26 L-glutamate + 7 L-methionine + 18 L-alanine + 22 L-glutamine + 494 ADP + 26 L-aspartate + 10 L-glycine + 15 L-arginine + 17 L-asparagine + 20 L-serine + 5 L-cysteine + 12 L-histidine + 25 L-isoleucine + 21 L-proline + 23 L-threonine + 6 L-tryptophan + 15 L-tyrosine + 49 L-leucine + 27 L-lysine + 23 L-phenylalanine + 14 L-valine  (cytoplasm)

7438. YJL137C OG M1 GLOG Golgi O linked manosylation I sec Kre2p ktr1p ktr3p complex (YJL137C_GLOG_Golgi_O_linked_manosylation_I_sec_Kre2p_ktr1p_ktr3p_complex)
   9 GDP-alpha-D-mannose + YJL137C_OG_M1 → 9 GDP + YJL137C_OG_M1_GOG_G1  (Golgi)

7439. YJL137C OG M1 GLOG Golgi O linked manosylation II sec Mnn1p complex (YJL137C_GLOG_Golgi_O_linked_manosylation_II_sec_Mnn1p_complex)
   6 GDP-alpha-D-mannose + YJL137C_OG_M1_GOG_G1 → 6 GDP + YJL137C_OG_M1_GOG_G2  (Golgi)

7440. YJL137C_OG_M1_GOG_G2 Mature (YJL137C_Mature)
   YJL137C_OG_M1_GOG_G2 → YJL137C_OG_M1_GOG_G2_mature  (Golgi)

7441. YJL139C_degradation_misfolding_c
   YJL139C_misfolding → YJL139C_subunit  (cytoplasm)

7442. r_YJL139C_subunit_degradation
   529 H2O + 529 ATP + YJL139C_subunit → 529 H+ + 529 phosphate + 32 L-glutamate + 8 L-methionine + 15 L-alanine + 10 L-glutamine + 529 ADP + 34 L-aspartate + 20 L-glycine + 28 L-arginine + 20 L-asparagine + 31 L-serine + 7 L-cysteine + 9 L-histidine + 18 L-isoleucine + 15 L-proline + 18 L-threonine + 8 L-tryptophan + 32 L-tyrosine + 34 L-leucine + 21 L-lysine + 29 L-phenylalanine + 19 L-valine  (cytoplasm)

7443. YJL139C M8 GLNG Golgi N linked glycosylation I sec Och1p complex (YJL139C_GLNG_Golgi_N_linked_glycosylation_I_sec_Och1p_complex)
   5 GDP-alpha-D-mannose + YJL139C_M8 → 5 GDP + YJL139C_M8_GNG_G1  (Golgi)

7444. YJL139C M8 GLNG Golgi N linked glycosylation II sec MPOLI complex (YJL139C_GLNG_Golgi_N_linked_glycosylation_II_sec_MPOLI_complex)
   45 GDP-alpha-D-mannose + YJL139C_M8_GNG_G1 → 45 GDP + YJL139C_M8_GNG_G2  (Golgi)

7445. YJL139C M8 GLNG Golgi N linked glycosylation III sec MPoLII complex (YJL139C_GLNG_Golgi_N_linked_glycosylation_III_sec_MPoLII_complex)
   150 GDP-alpha-D-mannose + YJL139C_M8_GNG_G2 → 150 GDP + YJL139C_M8_GNG_G3  (Golgi)

7446. YJL139C M8 GLNG Golgi N linked glycosylation II sec Mnn1p Mnn2p Mnn5p complex (YJL139C_GLNG_Golgi_N_linked_glycosylation_II_sec_Mnn1p_Mnn2p_Mnn5p_complex)
   5 GDP-alpha-D-mannose + YJL139C_M8_GNG_G3 → 5 GDP + YJL139C_M8_GNG_G4  (Golgi)

7447. YJL139C_M8_GNG_G4 Mature (YJL139C_Mature)
   YJL139C_M8_GNG_G4 → YJL139C_M8_GNG_G4_mature  (Golgi)

7448. YJL166W folding into m (YJL166W_folding_m)
   YJL166W_peptide → YJL166W_folding  (mitochondrion)

7449. YJL166W Misfolding (YJL166W_misfold_m)
   YJL166W_folding → YJL166W_misfolding  (mitochondrion)

7450. YJL166W Misfolding (YJL166W_degradation_misfolding_m)
   YJL166W_misfolding → YJL166W_subunit  (mitochondrion)

7451. YJL168C folding into n (YJL168C_folding_n)
   YJL168C_peptide → YJL168C_folding  (nucleus)

7452. YJL168C Misfolding (YJL168C_misfold_n)
   YJL168C_folding → YJL168C_misfolding  (nucleus)

7453. YJL168C Misfolding (YJL168C_degradation_misfolding_n)
   YJL168C_misfolding → YJL168C_subunit  (nucleus)

7454. YJL180C folding into m (YJL180C_folding_m)
   YJL180C_peptide → YJL180C_folding  (mitochondrion)

7455. YJL180C Misfolding (YJL180C_misfold_m)
   YJL180C_folding → YJL180C_misfolding  (mitochondrion)

7456. YJL180C Misfolding (YJL180C_degradation_misfolding_m)
   YJL180C_misfolding → YJL180C_subunit  (mitochondrion)

7457. YJL196C ERAD misfold sec Kar2p complex (YJL196C_misfold_ERAD_sec_Kar2p_complex)
   8 H2O + 8 ATP + YJL196C → 8 H+ + 8 phosphate + 8 ADP + YJL196C_misf  (endoplasmic reticulum)

7458. YJL196C_ERAD2B
   YJL196C_misf → YJL196C_misf_G1  (endoplasmic reticulum)

7459. YJL196C_ER no real function3 (YJL196C_ERAD3B)
   YJL196C_misf_G1 → YJL196C_misf_G2  (endoplasmic reticulum)

7460. YJL196C_ER no real function4 (YJL196C_ERAD4B)
   YJL196C_misf_G2 → YJL196C_misf_G3  (endoplasmic reticulum)

7461. YJL196C_GPImisfoldII (YJL196C_ERAD5B)
   YJL196C_misf_G3 → YJL196C_misf_G4  (endoplasmic reticulum)

7462. YJL196C sec Cue1p Ubc6p Ubc7p Hrd1p Hrd3p Der1p complex (YJL196C_ERADM_sec_Cue1p_Ubc6p_Ubc7p_Hrd1p_Hrd3p_Der1p_complex)
   YJL196C_misf_G4 → YJL196C_misf_G5  (endoplasmic reticulum)

7463. YJL196C_ERADM2_sec_Cue1p_Ubc6p_Ubc7p_Doa10p_complex
   YJL196C_misf_G4 → YJL196C_misf_G5  (endoplasmic reticulum)

7464. YJL196C_cycle_accumulation
   YJL196C_misf → YJL196C_misf2  (endoplasmic reticulum)

7465. YJL196C cycle accumulation sec acc kar2p complex (YJL196C_cycle_accumulation_sec_acc_Kar2p_complex)
   80 H2O + 80 ATP + YJL196C_misf2 → 80 H+ + 80 phosphate + 80 ADP + YJL196C_misfolding_acc  (endoplasmic reticulum)

7466. YJL196C ERAD sec Dsk2p Rad23p Uba1p complex (YJL196C_ERAD7C_sec_Dsk2p_Rad23p_Uba1p_complex)
   YJL196C_misf_G6 → YJL196C_misfolding  (cytoplasm)

7467. YJL196C_degradation_misfolding_c
   YJL196C_misfolding → YJL196C_subunit  (cytoplasm)

7468. r_YJL196C_subunit_degradation
   403 H2O + 403 ATP + YJL196C_subunit → 403 H+ + 403 phosphate + 9 L-glutamate + 12 L-methionine + 22 L-alanine + 10 L-glutamine + 403 ADP + 7 L-aspartate + 13 L-glycine + 13 L-arginine + 12 L-asparagine + 16 L-serine + 7 L-cysteine + 7 L-histidine + 16 L-isoleucine + 11 L-proline + 18 L-threonine + 10 L-tryptophan + 22 L-tyrosine + 36 L-leucine + 18 L-lysine + 22 L-phenylalanine + 30 L-valine  (cytoplasm)

7469. YJL196C_COPII_TransM_ERGL1B_sec_Sec12p_Sar1p_Sec23p_Sec24p_Bet1p_Bos1p_complex Pre budding complex forming for soluble proteins (YJL196C_COPII_TransM_ERGL1B_sec_Sec12p_Sar1p_Sec23p_Sec24p_Bet1p_Bos1p_complex)
   H2O + GTP + YJL196C → H+ + phosphate + GDP + YJL196C_COP_coated  (endoplasmic reticulum)

7470. YJL196C Mature (YJL196C_Mature)
   YJL196C → YJL196C_mature  (Golgi)

7471. YJL196C_mature_GLER3_final demand (YJL196C_GLER3_Final_demand)
   YJL196C_mature → YJL196C_folding  (endoplasmic reticulum)

7472. YJL198W ERAD misfold sec Kar2p complex (YJL198W_misfold_ERAD_sec_Kar2p_complex)
   22 H2O + 22 ATP + YJL198W → 22 H+ + 22 phosphate + 22 ADP + YJL198W_misf  (endoplasmic reticulum)

7473. YJL198W_ERAD2B
   YJL198W_misf → YJL198W_misf_G1  (endoplasmic reticulum)

7474. YJL198W_ER no real function3 (YJL198W_ERAD3B)
   YJL198W_misf_G1 → YJL198W_misf_G2  (endoplasmic reticulum)

7475. YJL198W_ER no real function4 (YJL198W_ERAD4B)
   YJL198W_misf_G2 → YJL198W_misf_G3  (endoplasmic reticulum)

7476. YJL198W_GPImisfoldII (YJL198W_ERAD5B)
   YJL198W_misf_G3 → YJL198W_misf_G4  (endoplasmic reticulum)

7477. YJL198W_Survaliancecplx formation of misfoled protein_Yos9p_Hrd3p_Hrd1p_Usa1p_Der1p (YJL198W_ERADL_sec_Cue1p_Ubc6p_Ubc7p_Yos9p_Hrd1p_Hrd3p_Der1p_Usa1p_complex)
   YJL198W_misf_G4 → YJL198W_misf_G5  (endoplasmic reticulum)

7478. YJL198W_cycle_accumulation
   YJL198W_misf → YJL198W_misf2  (endoplasmic reticulum)